One subsystem of Lactobacillus casei Lpc-37 (Tjmoutinho/Lactobacillus), a genome-scale metabolic model of Lacticaseibacillus casei: 8 reactions and 11 genes.
The model file names no subsystems; reactions are grouped by the subsystem or pathway that their identifiers have in BiGG, VMH, KEGG or MetaCyc, so a group may be only a fragment of its pathway.

1. (S)-2-Methyl-3-oxopropanoyl-CoA:pyruvate carboxyltransferase, EC 2.1.3.1
   Pyruvate + D-methylmalonyl-CoA <=> Oxaloacetate + Propionyl-CoA  (cytosol)
   Genes: 1051656_._3_._peg_._3013

2. Malonyl-CoA:pyruvate carboxytransferase, EC 2.1.3.1
   Pyruvate + Malonyl-CoA <=> Acetyl-CoA + Oxaloacetate  (cytosol)
   Genes: 1051656_._3_._peg_._3013

3. propanoyl-CoA:formate C-propanoyltransferase, EC 2.3.1.-, 2.3.1.54
   CoA + 2-Oxobutyrate <=> Formate + Propionyl-CoA  (cytosol)
   Genes: 1051656_._3_._peg_._2965

4. propanoyl-CoA:phosphate propanoyltransferase, EC 2.3.1.-, 2.3.1.222, 2.3.1.8
   Phosphate + Propionyl-CoA <=> CoA + Propionyl phosphate  (cytosol)
   Genes: 1051656_._3_._peg_._989

5. ATP:propanoate phosphotransferase, EC 2.7.2.1, 2.7.2.15
   ATP + Propionate <=> ADP + Propionyl phosphate  (cytosol)
   Genes: 1051656_._3_._peg_._2293 or 1051656_._3_._peg_._265

6. 3-oxopropanoate:NADP+ oxidoreductase (CoA-malonylating), EC 1.2.1.-, 1.2.1.18, 1.2.1.75
   NADP + CoA + 3-Oxopropanoate <=> NADPH + H+ + Malonyl-CoA  (cytosol)
   Genes: 1051656_._3_._peg_._1514

7. (S)-Methylmalonyl-CoA hydrolase, EC 3.1.2.17
   H2O + D-methylmalonyl-CoA <=> CoA + H+ + Methylmalonate  (cytosol)
   Genes: 1051656_._3_._peg_._2691

8. 2-Hydroxybutyrate:NAD+ oxidoreductase, EC 1.1.1.27
   NAD + 2-Hydroxybutyrate <=> NADH + H+ + 2-Oxobutyrate  (cytosol)
   Genes: 1051656_._3_._peg_._1142 or 1051656_._3_._peg_._1840 or 1051656_._3_._peg_._2380 or 1051656_._3_._peg_._665

Subsystem: Propanoate metabolism